acyl-CoA hydrolysis in Caenorhabditis elegans
Subsystem of mergedModel (LewisLabUCSD/celegans_reconciliation), a genome-scale metabolic model of Caenorhabditis elegans. It holds 4 reactions and 4 genes.

1. Palmitoyl-CoA hydrolase (R_FACOAE160_c), EC 3.1.2.2, 3.1.2.22
   H2O + Palmitoyl-CoA (n-C16:0CoA) <-> H+ + Coenzyme A + Hexadecanoate (n-C16:0)  (cytosol)
   Genes: (W03D8.8) or (K05B2.4) or (T05E7.1)
   Note: Synonyms: Long-chain fatty-acyl-CoA hydrolase
proteins: W03D8.8, K05B2.4, T05E7.1
citations:

2. 2,3,4-saturated fatty acyl-CoA synthetase (R_ACYLCOASYN_RXN_m)
   ATP + Coenzyme A + fatty acid -> Diphosphate + AMP + 2,3,4-saturated fatty acyl CoA  (mitochondrion)
   Genes: acs-20
   Note: Synonyms: none
proteins: F28D1.9
citations:

3. THIOESTER RXN c (R_THIOESTER_RXN_c)
   H2O + 2,3,4-saturated fatty acyl CoA -> Coenzyme A + fatty acid  (cytosol)
   Genes: (W03D8.8) or (K05B2.4) or (T05E7.1)
   Note: Synonyms: none
proteins: W03D8.8, K05B2.4, T05E7.1
citations:

4. 2,3,4-saturated fatty acyl-CoA synthetase (R_ACYLCOASYN_RXN_c)
   ATP + Coenzyme A + fatty acid -> Diphosphate + AMP + 2,3,4-saturated fatty acyl CoA  (cytosol)
   Genes: acs-20
   Note: Synonyms: none
proteins: F28D1.9
citations: